One subsystem of 1307427.5 (emmamglass/PATHGENN), a genome-scale metabolic model of Fusobacterium vincentii ChDC F8: 5 reactions and 3 genes.
The model file names no subsystems; reactions are grouped by the subsystem or pathway that their identifiers have in BiGG, VMH, KEGG or MetaCyc, so a group may be only a fragment of its pathway.
Gene identifiers with a prefix, such as fnt:HMPREF0405_00322, appear to be sequence matches in KEGG and can belong to other species.

- 6-Methylmercaptopurine + PRPP ⇌ 6-Methylthioinosine-5'-monophosphate + PPi + H+ in the cytosol. 6-Methylthiopurine 5'-Monophosphate Ribonucleotide:Diphosphate Phospho-D-Ribosyltransferase (EC 2.4.2.8), encoded by fnt:HMPREF0405_00322.
- Mercaptopurine + PRPP ⇌ 6-Thioinosine 5'-monophosphate + PPi + H+ in the cytosol. 6-Thioinosine 5'-Monophosphate:Diphosphate Phospho-D-Ribosyltransferase (EC 2.4.2.8), encoded by fnt:HMPREF0405_00322.
- 6-Thioinosine 5'-monophosphate + H2O + NAD ⇌ 6-Thioxanthine 5'-monophosphate + NADH + H+ in the cytosol. 6-thioinosine 5'-monophosphate:NAD+ oxidoreductase (EC 1.1.1.205), encoded by fnt:HMPREF0405_02144.
- H2O + ATP + L-Glutamine + 6-Thioxanthine 5'-monophosphate ⇌ 6-Thioguanosine monophosphate + PPi + AMP + L-Glutamate + 3 H+ in the cytosol. 6-Thioxanthine 5'-Monophosphate:L-Glutamine Amido-Ligase (Amp-Forming) (EC 6.3.5.2), encoded by fnu:FN1444.
- Thioguanine + PRPP ⇌ 6-Thioguanosine monophosphate + PPi + H+ in the cytosol. 6-Thioguanosine Monophosphate:Diphosphate Phospho-D-Ribosyltransferase (EC 2.4.2.8), encoded by fnt:HMPREF0405_00322.

Genes: fnt:HMPREF0405_02144, fnt:HMPREF0405_00322, fnu:FN1444

Subsystem: Drug metabolism - other enzymes